# Cardiolipin Biosynthesis CL(18:1(9Z)/20:2(11Z,14Z)/18:1(9Z)/20:5(5Z,8Z,11Z,14Z,17Z)) (SMP0215207)

Organism: Homo sapiens
Category: Metabolic

## Summary
Cardiolipin (CL) is an important component of the inner mitochondrial membrane where it constitutes about 20% of the total lipid composition. It is essential for the optimal function of numerous enzymes that are involved in mitochondrial energy metabolism (Wikipedia). Cardiolipin biosynthesis occurs mainly in the mitochondria, but there also exists an alternative synthesis route for CDP-diacylglycerol that takes place in the endoplasmic reticulum. This second route may supplement this pathway. All membrane-localized enzymes are coloured dark green in the image. First, dihydroxyacetone phosphate (or glycerone phosphate) from glycolysis is used by the cytosolic enzyme glycerol-3-phosphate dehydrogenase [NAD(+)] to synthesize sn-glycerol 3-phosphate. Second, the mitochondrial outer membrane enzyme glycerol-3-phosphate acyltransferase esterifies an acyl-group to the sn-1 position of sn-glycerol 3-phosphate to form 1-acyl-sn-glycerol 3-phosphate (lysophosphatidic acid or LPA). Third, the enzyme 1-acyl-sn-glycerol-3-phosphate acyltransferase converts LPA into phosphatidic acid (PA or 1,2-diacyl-sn-glycerol 3-phosphate) by esterifying an acyl-group to the sn-2 position of the glycerol backbone. PA is then transferred to the inner mitochondrial membrane to continue cardiolipin synthesis. Fourth, magnesium-dependent phosphatidate cytidylyltransferase catalyzes the conversion of PA into CDP-diacylglycerol. Fifth, CDP-diacylglycerol--glycerol-3-phosphate 3-phosphatidyltransferase synthesizes phosphatidylglycerophosphate (PGP). Sixth, phosphatidylglycerophosphatase and protein-tyrosine phosphatase dephosphorylates PGP to form phosphatidylglycerol (PG). Last, cardiolipin synthase catalyzes the synthesis of cardiolipin by transferring a phosphatidyl group from a second CDP-diacylglycerol to PG. It requires a divalent metal cation cofactor.

## Proteins
Glycerol-3-phosphate dehydrogenase [NAD(+)], cytoplasmic (GPD1, P21695); 1-Acyl-sn-glycerol-3-phosphate acyltransferase epsilon (AGPAT5, Q9NUQ2); Phosphatidate cytidylyltransferase 2 (CDS2, O95674); CDP-diacylglycerol--glycerol-3-phosphate 3-phosphatidyltransferase, mitochondrial (PGS1, Q32NB8); Phosphatidylglycerophosphatase and protein-tyrosine phosphatase 1 (PTPMT1, Q8WUK0); Cardiolipin synthase (CRLS1, Q9UJA2); Glycerol-3-phosphate acyltransferase

## Genes in the diagram
GPAM

## Metabolites
CDP-DG(18:1(9Z)/20:5(5Z,8Z,11Z,14Z,17Z)); Coenzyme A; Cytidine monophosphate; Cytidine triphosphate; Dihydroxyacetone phosphate; Eicosadienoyl-CoA; Glycerol 3-phosphate; Hydrogen Ion; LysoPA(18:1(9Z)/0:0); NAD; NADH; Oleoyl-CoA; PA(18:1(9Z)/20:2(11Z,14Z)); PG(16:0/16:0); Phosphate; Pyrophosphate; Water

## Reactions among these elements
1. Dihydroxyacetone phosphate + NADH => Glycerol 3-phosphate + NAD; catalysed by Glycerol-3-phosphate dehydrogenase [NAD(+)], cytoplasmic (GPD1)
2. Oleoyl-CoA + Glycerol 3-phosphate => Coenzyme A + LysoPA(18:1(9Z)/0:0); catalysed by Glycerol-3-phosphate acyltransferase (GPAM), glycerol-3-phosphate acyltransferase
3. LysoPA(18:1(9Z)/0:0) + Eicosadienoyl-CoA => Coenzyme A + PA(18:1(9Z)/20:2(11Z,14Z)); catalysed by 1-Acyl-sn-glycerol-3-phosphate acyltransferase epsilon

## References
PMID 16678169, PMID 21173190, PMID 22409430, PMID 18238778, PMID 16460752, PMID 24549054, PMID 7772607, PMID 14702039, PMID 17974005